AGORA2 Lactobacillus jensenii 27 2 CHN: Vitamin B12 metabolism
Organism: Lactobacillus jensenii 27 2 CHN
11 reactions and 2 genes.
Reactions are grouped by the subsystem they have in other AGORA2 strains.

reaction | equation | compartment | EC | gene rule | PMID
ADCYRS: adenosylcobyric acid synthase (glutamine-hydrolysing) | Adenosyl cobyrinate diamide + 4 ATP + 4 L-glutamine + 4 H2O -> adenosyl-cobyric acid + 4 ADP + 4 L-glutamate + 4 H+ + 4 phosphate | cytoplasm | 6.3.5.10 | 575606.3.900.peg | -
ADCOBASr: adenosylcobinamide amidohydrolase | adenosyl-cobyric acid + 1-Aminopropan-2-ol <-> Adenosyl cobinamide + H2O | cytoplasm | 3.5.1.90 | WP_006585997.1 | -
ADOCBIK: Adenosyl cobinamide kinase | Adenosyl cobinamide + ATP -> Adenosyl cobinamide phosphate + ADP + H+ | cytoplasm | 2.7.1.156 | - | -
ACBIPGT: Adenosyl cobinamide phosphate guanyltransferase | Adenosyl cobinamide phosphate + GTP + H+ -> Adenosine-GDP-cobinamide + Diphosphate | cytoplasm | 2.7.1.156 | - | -
ADOCBLS: Adenosylcobalamin 5-phosphate synthase | Adenosine-GDP-cobinamide + N1-(alpha-D-ribosyl)-5,6-dimethylbenzimidazole -> Adenosylcobalamin + GMP + H+ | cytoplasm | 3.1.3.73 | - | -
CBIAT: Cobinamide adenyltransferase | ATP + Cobinamide + H+ <-> Adenosyl cobinamide + triphosphate(5-) | cytoplasm | 2.5.1.17 | - | -
CPPPGO2: Oxygen Independent coproporphyrinogen-III oxidase | 2 S-Adenosyl-L-methionine + Coproporphyrinogen III -> 2 CO2 + 2 5-Deoxyadenosine + 2 L-methionine + Protoporphyrinogen IX | cytoplasm | 1.3.99.22 | - | -
RZ5PP: alpha-ribazole 5-phosphate phosphatase | N1-(5-Phospho-alpha-D-ribosyl)-5,6-dimethylbenzimidazole + H2O -> phosphate + N1-(alpha-D-ribosyl)-5,6-dimethylbenzimidazole | cytoplasm | 3.1.3.- | - | -
UPP3MT: uroporphyrinogen methyltransferase | 2 S-Adenosyl-L-methionine + Uroporphyrinogen III -> 2 S-Adenosyl-L-homocysteine + dihydrosirohydrochlorin + H+ | cytoplasm | 2.1.1.107 | - | -
SHCHD2: sirohydrochlorin dehydrogenase (NAD) | dihydrosirohydrochlorin + NAD+ -> H+ + NADH + sirohydrochlorin | cytoplasm | 1.3.1.76, 2.1.1.107 | - | -
SHCHF: sirohydrochlorin ferrochelatase | Fe2+ + sirohydrochlorin -> 3 H+ + Siroheme | cytoplasm | 2.1.1.107, 1.3.1.76, 4.99.1.4 | - | -